AGORA2 Rahnella aquatilis HX2: Aminosugar metabolism
Organism: Rahnella aquatilis HX2
13 reactions and 13 genes.

1. Hexosaminidase (AHEXASE3), EC 3.2.1.52
   N,N-diacetylchitobiose + H2O <-> 2 N-acetyl-D-glucosamine  (cytosol)
   Genes: Q7S_RS09960

2. UDP-N-Acetylglucosamine Diphosphorylase (UAGDP), EC 2.7.7.23
   N-Acetyl-D-glucosamine 1-phosphate + H+ + UTP -> Diphosphate + UDP-N-acetyl-alpha-D-glucosamine(2-)  (cytosol)
   Genes: Q7S_RS22385 and Q7S_RS22385

3. UDP-N-acetylglucosamine 2-epimerase (UAG2E), EC 5.1.3.14
   UDP-N-acetyl-alpha-D-glucosamine(2-) <-> UDP-N-acetyl-D-mannosamine  (cytosol)
   Genes: Q7S_RS21545

4. UDP-N-acetyl-D-mannosamine oxidoreductase (UACMAMO), EC 1.1.1.336
   H2O + 2 NAD+ + UDP-N-acetyl-D-mannosamine -> 3 H+ + 2 NADH + UDP-N-acetyl-D-mannosaminouronate  (cytosol)
   Genes: Q7S_RS21540

5. UDP-N-acetyl-D-glucosamine 2-epimerase (Hydrolysis) (UAG2EMA), EC 3.2.1.183, 5.1.3.14, 5.1.3.7
   H2O + UDP-N-acetyl-alpha-D-glucosamine(2-) <-> N-acetyl-D-mannosamine + H+ + UDP  (cytosol)
   Genes: Q7S_RS21545

6. N-Acetyl-D-Mannosamine Kinase (AMANK), EC 2.7.1.60
   N-acetyl-D-mannosamine + ATP -> N-acetyl-D-mannosamine 6-phosphate(2-) + ADP + H+  (cytosol)
   Genes: Q7S_RS13125

7. N-acetylmannosamine 6-phosphate epimerase (AMANAPEr), EC 5.1.3.9
   N-acetyl-D-mannosamine 6-phosphate(2-) <-> N-acetyl-D-glucosamine 6-phosphate(2-)  (cytosol)
   Genes: Q7S_RS03080

8. N-Acetylglucosamine-6-Phosphate Deacetylase (AGDC), EC 3.5.1.25
   N-acetyl-D-glucosamine 6-phosphate(2-) + H2O -> Acetate + D-Glucosamine 6-phosphate  (cytosol)
   Genes: Q7S_RS15905

9. Glucosamine-6-Phosphate Deaminase (G6PDA), EC 3.5.99.6
   D-Glucosamine 6-phosphate + H2O -> D-Fructose 6-phosphate + Ammonium  (cytosol)
   Genes: Q7S_RS15900

10. Glutamine-Fructose-6-Phosphate Transaminase (GF6PTA), EC 2.6.1.16
   D-Fructose 6-phosphate + L-glutamine -> D-Glucosamine 6-phosphate + L-glutamate  (cytosol)
   Genes: Q7S_RS22390

11. UDP-N-Acetylglucosamine 4-Epimerase (UAG4E), EC 5.1.3.7
   UDP-N-acetyl-alpha-D-glucosamine(2-) <-> UDP-N-acetyl-D-galactosamine(2-)  (cytosol)
   Genes: Q7S_RS15565 or Q7S_RS15565

12. UDP-N-acetylglucosamine acyltransferase (UAGAAT), EC 2.3.1.129
   (R)-3-Hydroxytetradecanoyl-[acyl-carrier protein] + UDP-N-acetyl-alpha-D-glucosamine(2-) <-> acyl carrier protein + UDP-3-O-(3-hydroxytetradecanoyl)-N-acetylglucosamine  (cytosol)
   Genes: Q7S_RS04160 or Q7S_RS09730

13. UDP-N-acetylglucosamine 1-carboxyvinyltransferase (EC 2.5.1.7) (UAGCVT_r)
   Phosphoenolpyruvate + UDP-N-acetyl-alpha-D-glucosamine(2-) <-> phosphate + UDP-N-acetyl-3-O-(1-carboxyvinyl)-D-glucosamine  (cytosol)
   Genes: Q7S_RS20000

Genes: Q7S_RS15905, Q7S_RS09960, Q7S_RS03080, Q7S_RS13125, Q7S_RS15900, Q7S_RS22390, Q7S_RS21540, Q7S_RS21545, Q7S_RS15565, Q7S_RS04160, Q7S_RS09730, Q7S_RS20000, Q7S_RS22385